complete metabolite info (LewisLabUCSD/celegans_reconciliation): Ascorbate and aldarate metabolism
Organism: an organism or community that the file does not name
3 reactions and 4 genes.

1. myo-Inositol:oxygen oxidoreductase (RC01184)
   imino [cytosol] + nrdh_ox [extracellular space] -> h_i [cytosol] + Guanine [mitochondrion] + glc2Man9GlcNac2Asn [extracellular space]
   Genes: C54E4.5

2. uronolactonase (RC01483)
   Guanine [mitochondrion] + glc2Man9GlcNac2Asn [extracellular space] <-> h_i [cytosol] + Primed glycogenin (glycogenin-8[1,4-Glc]) [nucleus]
   Genes: unknown gene

3. D-Glucuronolactone:NAD+ oxidoreductase (RC02957)
   2 h_i [cytosol] + N4 Acetylaminobutanal [cytosol] + Primed glycogenin (glycogenin-8[1,4-Glc]) [nucleus] <-> 3 Guanine [mitochondrion] + Nicotinate [extracellular space] + glc2Man9GlcNac2Asn [cytosol]
   Genes: (alh-2 or alh-4) or alh-12